Organism: Saccharomyces cerevisiae
Category: Metabolic

Description
The biosynthesis of cardiolipin (CL) begins in the endoplasmic reticulum. Glycerone phosphate interacts with an NADPH resulting in the release of NADP and glycerol 3-phosphate. Glycerol 3-phosphate reacts with glycerol-3-phosphate O-acyltransferase resulting in the release of 1-acyl-sn-glycerol 3-phosphate (lysophosphatidic acid or LysoPA). The resulting compound reacts with an acyl-CoA via lysophosphatidate acyltransferase, resulting in the release of a phosphatidic acid (PA or 1,2-diacyl-sn-glycerol 3-phosphate). Phosphatidic acid is transported to the mitochondrial outer membrane. Once in, it gets transported into the mitochondrial inner membrane. The phosphatidic acid reacts with cytidine triphosphate through a phosphatidate cytidyltransferase resulting in the release of a CDP-diacylglycerol (CDP-DG). The resulting compound reacts with a glycerol 3-phosphate through a CDP-diacylglycerol-glycerol-3-phosphate 3-phosphatidyltransferase resulting in the release of cytidine monophosphate and phosphatidylglycerophosphate (PGP). PGP reacts with phosphatidylglycerophosphatase GEP4 resulting in the release of phosphatidylglycerol (PG). PG reacts with a CDP-DG through a cardiolipin synthase resulting in the release of CL and cytidine monophosphate. Cardiolipin remodelling begins with the removal of an acyl chain to form 1-monolysocardiolipin (1-MLCL) via the lipase Cld1p. This is followed by the enzyme Taz1p transferring an acyl chain from a phospholipid (e.g. phosphatidylcholine) to reform cardiolipin.

Proteins
Glycerol-3-phosphate O-acyltransferase 2 (GPT2, P36148); Glycerol-3-phosphate O-acyltransferase 1 (SCT1, P32784); acyl-CoA:lyso-phospholipid acyltransferase (ALE1, Q08548); Probable 1-acyl-sn-glycerol-3-phosphate acyltransferase (SLC1, P33333); Lipase 4 (TGL4, P36165); Lysophosphatidic acid:oleoyl-CoA acyltransferase 1 (LOA1, Q06508); Lipase 5 (TGL5, Q12043); CDP-diacylglycerol--glycerol-3-phosphate 3-phosphatidyltransferase (PGS1, P25578); Phosphatidate cytidylyltransferase, mitochondrial (TAM41, P53230); Phosphatidylglycerophosphatase GEP4, mitochondrial (GEP4, P38812); Protein UPS1, mitochondrial (UPS1, Q05776); Mitochondrial distribution and morphology protein 34 (MDM34, P53083); Phosphatidate cytidylyltransferase (CDS1, P38221); Mitochondrial distribution and morphology protein 35 (MDM35, O60200); Maintenance of mitochondrial morphology protein 1 (MMM1, P41800); Mitochondrial distribution and morphology protein 10 (MDM10, P18409); Mitochondrial distribution and morphology protein 12 (MDM12, Q92328); Cardiolipin synthase (CMP-forming) (CRD1, Q07560); lipase Cldp1 (CENPK1137D_3078, N1P9W4); transacylase Taz1p (CENPK1137D_1833, N1NWI7)

Metabolites
(2E)-Hexadecenoyl-CoA; 1-MLCL(0:0/12:0/14:1(9Z)/20:0); 1-palmitoylglycerol 3-phosphate; 2-MLCL(12:0/14:1(9Z)/20:0/0:0); CDP-DG(12:0/14:1(9Z)); CDP-DG(20:0/20:1(13Z)); CL(12:0/14:1(9Z)/20:0/20:1(13Z)); Coenzyme A; Cytidine monophosphate; Cytidine triphosphate; Glycerol 3-phosphate; Glycerone phosphate; Hydrogen Ion; NADP; NADPH; PA(12:0/14:1(9Z)); PG(16:0/16:0); PGP(16:0/16:0); Palmityl-CoA; Phosphate; Pyrophosphate; Water

Reactions
1. Hydrogen Ion + Glycerone phosphate + NADPH => NADP + Glycerol 3-phosphate
2. (2E)-Hexadecenoyl-CoA + Glycerol 3-phosphate => Coenzyme A + 1-palmitoylglycerol 3-phosphate; enzyme: Glycerol-3-phosphate O-acyltransferase (GPT2, SCT1)
3. Palmityl-CoA + 1-palmitoylglycerol 3-phosphate => Coenzyme A + PA(12:0/14:1(9Z)); enzyme: oleoyl-CoA: lysophosphatidate acyltransferase (LOA1, ALE1, TGL4, SLC1, TGL5)
4. Transport: PA(12:0/14:1(9Z)) [Mitochondrial Outer Membrane] => PA(12:0/14:1(9Z)) [Inner Membrane]; transporter: Ups1/Mdm35p heterodimer (UPS1, MDM35)
5. Transport: PA(12:0/14:1(9Z)) [Endoplasmic Reticulum] => PA(12:0/14:1(9Z)) [Mitochondrial Outer Membrane]; transporter: ERMES COMPLEX (MMM1, MDM12, MDM10, MDM34)
6. PA(12:0/14:1(9Z)) + Cytidine triphosphate + Hydrogen Ion => CDP-DG(12:0/14:1(9Z)) + Pyrophosphate; enzyme: Phosphatidate cytidylyltransferase (CDS1, TAM41); EC 2.7.7.41
7. CDP-DG(12:0/14:1(9Z)) + Glycerol 3-phosphate => Cytidine monophosphate + PGP(16:0/16:0) + Hydrogen Ion; enzyme: CDP-diacylglycerol--glycerol-3-phosphate 3-phosphatidyltransferase (PGS1); EC 2.7.8.5
8. Water + PGP(16:0/16:0) => PG(16:0/16:0) + Phosphate; enzyme: Phosphatidylglycerophosphatase GEP4, mitochondrial (GEP4); EC 3.1.3.27
9. PG(16:0/16:0) + CDP-DG(20:0/20:1(13Z)) => Cytidine monophosphate + Hydrogen Ion + CL(12:0/14:1(9Z)/20:0/20:1(13Z)); enzyme: Cardiolipin synthase (CMP-forming) (CRD1); EC 2.7.8.41
10. CL(12:0/14:1(9Z)/20:0/20:1(13Z)) => CL(12:0/14:1(9Z)/20:0/20:1(13Z)) (the change is not specified)
11. CL(12:0/14:1(9Z)/20:0/20:1(13Z)) => 1-MLCL(0:0/12:0/14:1(9Z)/20:0); enzyme: lipase Cldp1 (CENPK1137D_3078)
12. 1-MLCL(0:0/12:0/14:1(9Z)/20:0) => 2-MLCL(12:0/14:1(9Z)/20:0/0:0)
13. 2-MLCL(12:0/14:1(9Z)/20:0/0:0) => 2-MLCL(12:0/14:1(9Z)/20:0/0:0) (the change is not specified)
14. 2-MLCL(12:0/14:1(9Z)/20:0/0:0) => CL(12:0/14:1(9Z)/20:0/20:1(13Z)); enzyme: transacylase Taz1p (CENPK1137D_1833)

Pathway: Cardiolipin Biosynthesis CL(12:0/14:1(9Z)/20:0/20:1(13Z)) (SMP0005952, PW006750)